Pathway: Glycine, serine and threonine metabolism - Rhodococcus sp. JVH1
KEGG pathway rhoj00260
Organism: Rhodococcus sp. JVH1 (Prokaryotes > Bacteria > Actinomycetota > Rhodococcus)
The steps and any description are KEGG's general ones. This genome's genes are matched to them by orthology.
Only part of this genome's gene assignments is listed here.
Class: Metabolism > Amino acid metabolism

[Threonine biosynthesis, aspartate => homoserine => threonine (module M00018, complete in this genome)]
1. L-Aspartate => 4-Phospho-L-aspartate. ATP + L-Aspartate <=> ADP + 4-Phospho-L-aspartate (R00480, EC 2.7.2.4). Catalysed by aspartate kinase: JVH1_14980.
2. 4-Phospho-L-aspartate => L-Aspartate 4-semialdehyde. L-Aspartate 4-semialdehyde + Orthophosphate + NADP+ <=> 4-Phospho-L-aspartate + NADPH + H+ (R02291, EC 1.2.1.11). Catalysed by aspartate-semialdehyde dehydrogenase: JVH1_14975.
3. L-Aspartate 4-semialdehyde <=> L-Homoserine. L-Homoserine + NAD+ <=> L-Aspartate 4-semialdehyde + NADH + H+ (R01773, EC 1.1.1.3). Catalysed by homoserine dehydrogenase: JVH1_29910. Alternatively: L-Homoserine + NADP+ <=> L-Aspartate 4-semialdehyde + NADPH + H+ (R01775, EC 1.1.1.3). Catalysed by homoserine dehydrogenase: JVH1_29910.
4. L-Homoserine => O-Phospho-L-homoserine. ATP + L-Homoserine <=> ADP + O-Phospho-L-homoserine (R01771, EC 2.7.1.39). Catalysed by homoserine kinase: thrB (JVH1_29920).
5. O-Phospho-L-homoserine => L-Threonine. O-Phospho-L-homoserine + H2O <=> L-Threonine + Orthophosphate (R01466, EC 4.2.3.1). Catalysed by threonine synthase: thrC (JVH1_29915).

[Ectoine biosynthesis, aspartate => ectoine (module M00033, complete in this genome)]
1. L-Aspartate => 4-Phospho-L-aspartate. Reaction R00480 (JVH1_14980), as in step 1 of module M00018.
2. 4-Phospho-L-aspartate => L-Aspartate 4-semialdehyde. Reaction R02291 (JVH1_14975), as in step 2 of module M00018.
3. L-Aspartate 4-semialdehyde => L-2,4-Diaminobutanoate. L-Glutamate + L-Aspartate 4-semialdehyde <=> 2-Oxoglutarate + L-2,4-Diaminobutanoate (R06977, EC 2.6.1.76). Catalysed by diaminobutyrate-2-oxoglutarate transaminase: ectB (JVH1_30820).
4. L-2,4-Diaminobutanoate => N(gamma)-Acetyldiaminobutyrate. L-2,4-Diaminobutanoate + Acetyl-CoA <=> N(gamma)-Acetyldiaminobutyrate + CoA (R06978, EC 2.3.1.178). Catalysed by L-2,4-diaminobutyric acid acetyltransferase: ectA (JVH1_30825).
5. N(gamma)-Acetyldiaminobutyrate => Ectoine. N(gamma)-Acetyldiaminobutyrate <=> H2O + Ectoine (R06979, EC 4.2.1.108). Catalysed by L-ectoine synthase: JVH1_30815.

[Serine biosynthesis, glycerate-3P => serine (module M00020, complete in this genome)]
1. 3-Phospho-D-glycerate <=> 3-Phosphonooxypyruvate. 3-Phospho-D-glycerate + NAD+ <=> 3-Phosphonooxypyruvate + NADH + H+ (R01513, EC 1.1.1.95). Catalysed by D-3-phosphoglycerate dehydrogenase / 2-oxoglutarate reductase: serA (JVH1_03850), JVH1_35005.
2. 3-Phosphonooxypyruvate <=> O-Phospho-L-serine. O-Phospho-L-serine + 2-Oxoglutarate <=> 3-Phosphonooxypyruvate + L-Glutamate (R04173, EC 2.6.1.52). Catalysed by phosphoserine aminotransferase: serC (JVH1_11355).
3. O-Phospho-L-serine => L-Serine. O-Phospho-L-serine + H2O <=> L-Serine + Orthophosphate (R00582, EC 3.1.3.3). Catalysed by phosphoserine phosphatase: JVH1_02580, serB (JVH1_04060).

[Glycine cleavage system (module M00621, complete in this genome)]
1. Glycine + Lipoylprotein <=> [Protein]-S8-aminomethyldihydrolipoyllysine + CO2 (R03425, EC 1.4.4.2). Catalysed by glycine cleavage system P protein (glycine dehydrogenase): gcvP (JVH1_22345), gcvP (JVH1_33225).
2. [Protein]-S8-aminomethyldihydrolipoyllysine + Tetrahydrofolate <=> Dihydrolipoylprotein + 5,10-Methylenetetrahydrofolate + Ammonia (R04125, EC 2.1.2.10). Catalysed by glycine cleavage system T protein (aminomethyltransferase): gcvT (JVH1_22340), gcvT (JVH1_31985).
3. Dihydrolipoylprotein => Lipoylprotein. Dihydrolipoylprotein + NAD+ <=> Lipoylprotein + NADH + H+ (R03815, EC 1.8.1.4). Catalysed by dihydrolipoyl dehydrogenase: lpdA (JVH1_20375), lpdA (JVH1_20730), lpdA (JVH1_22355), lpdA (JVH1_26575).
4. From the substrate of step 2: Glycine + Tetrahydrofolate => Ammonia + 5,10-Methylenetetrahydrofolate. Glycine + Tetrahydrofolate + NAD+ <=> 5,10-Methylenetetrahydrofolate + Ammonia + CO2 + NADH + H+ (R01221, EC 1.4.1.27). Catalysed by glycine cleavage system P protein (glycine dehydrogenase): gcvP; dihydrolipoyl dehydrogenase: lpdA; glycine cleavage system T protein (aminomethyltransferase): gcvT; glycine cleavage system H protein: gcvH (JVH1_22335), JVH1_28200, gcvH (JVH1_33200).

[Cysteine biosynthesis, homocysteine + serine => cysteine (module M00338, complete in this genome)]
1. L-Serine + L-Homocysteine => L-Cystathionine. L-Serine + L-Homocysteine <=> L-Cystathionine + H2O (R01290, EC 4.2.1.22). Catalysed by cystathionine beta-synthase: JVH1_07140.
2. L-Cystathionine <=> L-Cysteine. L-Cystathionine + H2O <=> L-Cysteine + Ammonia + 2-Oxobutanoate (R01001, EC 4.4.1.1). Catalysed by cystathionine gamma-lyase: JVH1_03765.

[Betaine degradation, bacteria, betaine => pyruvate (module M00975, partly present)]
1. Betaine => N,N-Dimethylglycine. Reaction R13016.
2. N,N-Dimethylglycine => Sarcosine. N,N-Dimethylglycine + Tetrahydrofolate + Oxygen <=> Sarcosine + 5,10-Methylenetetrahydrofolate + Hydrogen peroxide (R01564, EC 1.5.3.10). Catalysed by dimethylglycine oxidase: JVH1_28260.
3. Sarcosine => Glycine. Sarcosine + H2O + Oxygen <=> Glycine + Formaldehyde + Hydrogen peroxide (R00610, EC 1.5.3.1). Catalysed by sarcosine oxidase: solA (JVH1_20895); sarcosine oxidase, subunit alpha: JVH1_28220; sarcosine oxidase, subunit beta: JVH1_28230; sarcosine oxidase, subunit delta: JVH1_28225; sarcosine oxidase, subunit gamma: JVH1_28215. Alternatively: Sarcosine + Tetrahydrofolate + Oxygen <=> Glycine + 5,10-Methylenetetrahydrofolate + Hydrogen peroxide (R12967, EC 1.5.3.24). Catalysed by sarcosine oxidase, subunit alpha: JVH1_28220; sarcosine oxidase, subunit beta: JVH1_28230; sarcosine oxidase, subunit delta: JVH1_28225; sarcosine oxidase, subunit gamma: JVH1_28215.
4. Glycine <=> L-Serine. 5,10-Methylenetetrahydrofolate + Glycine + H2O <=> Tetrahydrofolate + L-Serine (R00945, EC 2.1.2.1). Catalysed by glycine hydroxymethyltransferase: glyA (JVH1_07055), glyA (JVH1_22330), glyA (JVH1_28235).
5. L-Serine => Pyruvate. L-Serine <=> Pyruvate + Ammonia (R00220, EC 4.3.1.19). Catalysed by threonine dehydratase: ilvA (JVH1_07125), JVH1_27555, ilvA (JVH1_32400).

[Further reactions]
Ectoine => 5-Hydroxyectoine. Ectoine + 2-Oxoglutarate + Oxygen <=> 5-Hydroxyectoine + Succinate + CO2 (R08050, EC 1.14.11.55). Catalysed by ectoine hydroxylase: thpD (JVH1_11650), thpD (JVH1_13355).
Aminoacetone => Methylglyoxal. Aminoacetone + H2O + Oxygen <=> Methylglyoxal + Ammonia + Hydrogen peroxide (R02529, EC 1.4.3.21, 1.4.3.4). Catalysed by monoamine oxidase: JVH1_28490; primary-amine oxidase: JVH1_08345, JVH1_22735.
L-Threonine => 2-Oxobutanoate. L-Threonine <=> 2-Oxobutanoate + Ammonia (R00996, EC 4.3.1.19). Catalysed by threonine dehydratase: ilvA, JVH1_27555.
L-Threonine => L-2-Amino-3-oxobutanoic acid. L-Threonine + NAD+ <=> L-2-Amino-3-oxobutanoic acid + NADH + H+ (R01465, EC 1.1.1.103). Catalysed by threonine 3-dehydrogenase: JVH1_20215.
L-Serine => L-Cysteine. L-Serine + Hydrogen sulfide <=> L-Cysteine + H2O (R00891, EC 4.2.1.22). Catalysed by cystathionine beta-synthase: JVH1_07140.
L-Serine => Phosphatidylserine. CDP-diacylglycerol + L-Serine <=> CMP + Phosphatidylserine (R01800, EC 2.7.8.8). Catalysed by CDP-diacylglycerol---serine O-phosphatidyltransferase: pssA (JVH1_26485).
L-Serine => L-Tryptophan. L-Serine + Indoleglycerol phosphate <=> L-Tryptophan + D-Glyceraldehyde 3-phosphate + H2O (R02722, EC 4.2.1.20). Catalysed by tryptophan synthase alpha chain: trpA (JVH1_32675); tryptophan synthase beta chain: JVH1_13710.
2-Phospho-D-glycerate <=> 3-Phospho-D-glycerate (R01518, EC 5.4.2.11). Catalysed by 2,3-bisphosphoglycerate-dependent phosphoglycerate mutase: JVH1_26925.

[Modules complete in this genome]
Serine biosynthesis, glycerate-3P => serine (M00020)
Ectoine biosynthesis, aspartate => ectoine (M00033)
Cysteine biosynthesis, homocysteine + serine => cysteine (M00338)
Threonine biosynthesis, aspartate => homoserine => threonine (M00018)
Glycine cleavage system (M00621)
